AGORA2 Escherichia coli KTE8: Galactose metabolism
Organism: Escherichia coli KTE8
15 reactions and 25 genes.

1. galactose-6-phosphate isomerase, EC 5.3.1.26
   6-Phospho-D-galactose <=> D-Tagatose 6-phosphate  (cytosol)
   Genes: WCI_RS22920 or WP_000151734.1

2. Galactitol-1-phosphate dehydrogenase, EC 1.1.1.251
   Galactitol 1-phosphate + Nicotinamide adenine dinucleotide <=> proton + Nicotinamide adenine dinucleotide - reduced + D-Tagatose 6-phosphate  (cytosol)
   Genes: (WP_000844233.1 or WCI_RS12485) or (WCI_RS12485 or WP_000844233.1)

3. galactonate dehydratase, EC 4.2.1.6
   D-Galactonate => 2-Dehydro-3-deoxy-D-galactonate + Water  (cytosol)
   Genes: WCI_RS04155 or WCI_RS04155

4. 2-dehydro-3-deoxygalactonokinase, EC 2.7.1.58
   2-Dehydro-3-deoxy-D-galactonate + ATP => 2-Dehydro-3-deoxy-D-galactonate 6-phosphate + ADP + proton  (cytosol)
   Genes: WCI_RS04145 or WCI_RS03395

5. 2-dehydro-3-deoxy-6-phosphogalactonate aldolase, EC 4.1.2.21
   2-Dehydro-3-deoxy-D-galactonate 6-phosphate <=> Glyceraldehyde 3-phosphate + Pyruvate  (cytosol)
   Genes: (WCI_RS04150 or WCI_RS03400) or WCI_RS07335

6. Tagatose-bisphosphate aldolase, EC 4.1.2.40
   D-Tagatose 1,6-biphosphate <=> Dihydroxyacetone phosphate + Glyceraldehyde 3-phosphate  (cytosol)
   Genes: WCI_RS06960

7. galactitol-1-phosphate:NAD+ oxidoreductase
   Galactitol 1-phosphate + Nicotinamide adenine dinucleotide <=> L-Tagatose 6-phosphate + Nicotinamide adenine dinucleotide - reduced  (cytosol)
   Genes: WP_000844233.1 or WCI_RS12485

8. 3-Ketolactose galactohydrolase
   3-Ketolactose + Water <=> 3-Keto-beta-D-galactose + beta D-glucose  (cytosol)
   Genes: WP_000177876.1 or WCI_RS21250

9. b-galactosidase, EC 3.2.1.23
   Water + Lactose => D-Galactose + D-glucose  (cytosol)
   Genes: (WP_000177876.1 or WCI_RS21250) or (WCI_RS21250 or WP_000177876.1)

10. Galactokinase, EC 2.7.1.6
   ATP + D-Galactose => ADP + D-galactopyranose 1-phosphate + proton  (cytosol)
   Genes: WCI_RS19555 or WP_001576973.1

11. Galactose-1-Phosphate Uridylyltransferase, EC 2.7.7.10, 2.7.7.64
   D-galactopyranose 1-phosphate + proton + UTP <=> Diphosphate + UDP-D-galactose(2-)  (cytosol)
   Genes: WP_000191503.1 or WCI_RS19550

12. UDPglucose 4-Epimerase, EC 5.1.3.2
   UDPglucose <=> UDP-D-galactose(2-)  (cytosol)
   Genes: WCI_RS12745 or WCI_RS19545 or WP_001265443.1

13. UDPglucose-Hexose-1-Phosphate Uridylyltransferase, EC 2.7.7.12
   D-galactopyranose 1-phosphate + UDPglucose <=> D-Glucose 1-phosphate + UDP-D-galactose(2-)  (cytosol)

14. UTP-Glucose-1-Phosphate Uridylyltransferase, EC 2.7.7.9
   D-Glucose 1-phosphate + proton + UTP <=> Diphosphate + UDPglucose  (cytosol)
   Genes: WCI_RS16505 or WP_000718995.1 or WP_000183060.1 or WCI_RS12715

15. 1,4-Lactone hydroxyacylhydrolase
   1,4-Lactone + Water <=> 4-Hydroxyacid + proton  (cytosol)
   Genes: WP_000635527.1